2702.479 (emmamglass/bacterialvaginosis_interactions): Transport
Organism: Gardnerella vaginalis
67 reactions.
The model file names no subsystems; reactions are grouped by the subsystem or pathway that their identifiers have in BiGG, VMH, KEGG or MetaCyc, so a group may be only a fragment of its pathway.

1. - (rxn32282_c)
   Malonyl-CoA [extracellular] ⇌ Malonyl-CoA [cytosol]

2. Nitrate reductase (Menaquinol-8) (periplasm) (rxn09002_c), EC 1.7.99.4
   H+ [extracellular] + Nitrate [extracellular] + Menaquinol 8 [extracellular] → Menaquinone 8 [cytosol] + H2O [cytosol] + Nitrite [cytosol]

3. Trithionate Reductase (rxn30531_c)
   Trithionate [extracellular] + Menaquinol 8 [extracellular] ⇌ Sulfite [cytosol] + H2S2O3 [cytosol] + Menaquinone 8 [cytosol]

4. Trithionate Reductase (rxn30532_c)
   Trithionate [extracellular] + Ubiquinol-8 [extracellular] ⇌ Sulfite [cytosol] + H2S2O3 [cytosol] + Ubiquinone-8 [cytosol]

5. Tetrathionate Reductase (rxn13752_c)
   Tetrathionate [extracellular] + methymenaquinol 7 [extracellular] ⇌ 2 H2S2O3 [cytosol] + methylmenaquinone 7 [cytosol]

6. Sulfite Reductase (methylmenaquinone) (rxn13746_c)
   Sulfite [extracellular] + 3 methymenaquinol 7 [extracellular] ⇌ 3 methylmenaquinone 7 [cytosol] + 3 H2O [cytosol] + H2S [cytosol]

7. Fe (III) Reductase (methylmenaquinone 7: 2H per 2 e-) (rxn13703_c)
   2 fe3 [extracellular] + methymenaquinol 7 [extracellular] ⇌ 2 H+ [cytosol] + 2 Fe2+ [cytosol] + methylmenaquinone 7 [cytosol]

8. Co(III) Reductase: S. oneidensis (rxn13679_c)
   2 Co3+ [extracellular] + methymenaquinol 7 [extracellular] ⇌ 2 H+ [cytosol] + 2 Co2+ [cytosol] + methylmenaquinone 7 [cytosol]

9. citrate transport in via Co complex (rxn05522_c)
   H+ [extracellular] + Citrate [extracellular] + Co2+ [extracellular] ⇌ H+ [cytosol] + Citrate [cytosol] + Co2+ [cytosol]

10. JM_Cre_733 (rxn34088_c)
   Citrate [extracellular] + Oxaloacetate [extracellular] + H+ [extracellular] ⇌ Oxaloacetate [cytosol] + H+ [cytosol] + Citrate [cytosol]

11. malate/oxaloacetate shuttle (rxn09836_c)
   L-Malate [extracellular] + Oxaloacetate [extracellular] ⇌ Oxaloacetate [cytosol] + L-Malate [cytosol]

12. farnesyl diphosphate transport (rxn32316_c)
   Farnesyldiphosphate [extracellular] ⇌ Farnesyldiphosphate [cytosol]

13. 3-methyl-2-oxobutanoate transport, diffusion, mitochondrial (rxn09799_c)
   3-Methyl-2-oxobutanoate [extracellular] ⇌ 3-Methyl-2-oxobutanoate [cytosol]

14. LalaDgluMdapDala (pentapeptide) transport via diffusion (extracellular to periplasm) (rxn08009_c)
   L-alanine-D-glutamate-meso-2,6-diaminoheptanedioate-D-alanine [extracellular] ⇌ L-alanine-D-glutamate-meso-2,6-diaminoheptanedioate-D-alanine [cytosol]

15. TRANS-RXN0-478.cp (rxn29218_c)
   H2O [extracellular] + Selenate [extracellular] + ATP [cytosol] ⇌ ADP [cytosol] + Phosphate [cytosol] + H+ [cytosol] + Selenate [cytosol]

16. manganese transport in via permease (no H+) (rxn08947_c)
   Mn2+ [extracellular] ⇌ Mn2+ [cytosol]

17. 5-Methyltetrahydrofolate mitochondrial transport via diffusion (rxn09789_c)
   5-Methyltetrahydrofolate [extracellular] ⇌ 5-Methyltetrahydrofolate [cytosol]

18. UDP-N-acetyl-D-glucosamine transport via diffusion (extracellular to periplasm) (rxn09342_c)
   UDP-N-acetylglucosamine [extracellular] ⇌ UDP-N-acetylglucosamine [cytosol]

19. fatty acid peroxisomal transport (rxn09842_c)
   tetracosanoate [extracellular] ⇌ tetracosanoate [cytosol]

20. Light_rxn_1 (rxn31584_c)
   2 NADPH [cytosol] + O2 [cytosol] + 14 H+ [cytosol] → 2 H2O [extracellular] + 2 NADP [cytosol] + 12 H+ [extracellular]

21. Trans-Rxnbwi-115525.Ce.Maizeexp.Mg+2_Mg+2 (rxn13722_c)
   Mg [extracellular] + H+ [extracellular] ⇌ H+ [cytosol] + Mg [cytosol]

22. sulfate transport via sodium symport (rxn12811_c)
   Sulfate [extracellular] + 2 Na+ [extracellular] ⇌ Sulfate [cytosol] + 2 Na+ [cytosol]

23. L-Aspartate Oxidase (rxn13664_c)
   2 Cytochrome c3+ [extracellular] + H2O [extracellular] + Sulfite [extracellular] ⇌ 2 Cytochrome c2+ [cytosol] + Sulfate [cytosol] + 3 H+ [cytosol]

24. cytochrome-c reductase (ubiquinol8: 4 protons translocated) (rxn13689_c), EC 1.10.2.2
   Ubiquinol-8 [extracellular] + 2 H+ [extracellular] + 2 Cytochrome c3+ [extracellular] ⇌ Ubiquinone-8 [cytosol] + 4 H+ [cytosol] + 2 Cytochrome c2+ [cytosol]

25. TRANS-RXN0-480.cp (rxn29220_c)
   Selenocysteine [extracellular] ⇌ Selenocysteine [cytosol]

26. catechol transport via diffusion (extracellular to periplasm) (rxn12789_c)
   Catechol [extracellular] ⇌ Catechol [cytosol]

27. TRANS-RXN0-479.cp (rxn29219_c)
   Selenite [extracellular] + H2O [extracellular] + ATP [cytosol] ⇌ ADP [cytosol] + Phosphate [cytosol] + H+ [cytosol] + Selenite [cytosol]

28. Acyl-[acyl-carrier-protein] transporter, mitochondrial (rxn13157_c)
   hexadecanoyl-acp [extracellular] ⇌ hexadecanoyl-acp [cytosol]

29. Mitochondrial thiamine pyrophosphate carrier 1 (rxn13096_c)
   TPP [extracellular] ⇌ TPP [cytosol]

30. Dipeptide transport (met-ala) (rxn30281_c)
   L-met-L-ala [extracellular] ⇌ L-met-L-ala [cytosol]

31. dAMP transport via diffusion (extracellular to periplasm) (rxn08303_c)
   dAMP [extracellular] ⇌ dAMP [cytosol]

32. 3-Methyl-2-oxopentanoate transport, diffusion, mitochondrial (rxn09798_c)
   3MOP [extracellular] ⇌ 3MOP [cytosol]

33. Dipeptide transport (ala-gln) (rxn30269_c)
   L-ala-L-gln [extracellular] ⇌ L-ala-L-gln [cytosol]

34. Chloride/Proton Antiport (rxn08233_c)
   2 Cl- [extracellular] + H+ [extracellular] ⇌ H+ [cytosol] + 2 Cl- [cytosol]

35. sphinganine 1-phosphate endoplasmic reticular transport (rxn13396_c)
   Sphinganine 1-phosphate [extracellular] ⇌ Sphinganine 1-phosphate [cytosol]

36. calcium transport in/out via proton antiporter (rxn05514_c), EC 2.A.19.-.-
   Ca2+ [extracellular] + H+ [extracellular] ⇌ Ca2+ [cytosol] + H+ [cytosol]

37. Transport of dethiobiotin, mitochondrial (rxn13121_c)
   Dethiobiotin [extracellular] ⇌ Dethiobiotin [cytosol]

38. Fructoselysine transport via proton symport (periplasm) (rxn08533_c)
   fructoselysine [extracellular] + H+ [extracellular] ⇌ H+ [cytosol] + fructoselysine [cytosol]

39. nitrite Reductase (Menaquinole-8, periplasm) (rxn09019_c)
   H+ [extracellular] + Nitrite [extracellular] + 3 Menaquinol 8 [extracellular] → 2 H2O [cytosol] + NH3 [cytosol] + 3 Menaquinone 8 [cytosol]

40. Acyl-[acyl-carrier-protein] transporter, mitochondrial (rxn13152_c)
   Acetyl-ACP [extracellular] ⇌ Acetyl-ACP [cytosol]

41. fatty acid peroxisomal transport via ABC system (rxn09851_c)
   Tetradecenoyl-CoA [extracellular] + H2O [extracellular] + ATP [cytosol] ⇌ Tetradecenoyl-CoA [cytosol] + ADP [cytosol] + Phosphate [cytosol] + H+ [cytosol]

42. all-trans-Octaprenyl diphosphate (rxn09732_c)
   Farnesylfarnesylgeraniol [extracellular] ⇌ Farnesylfarnesylgeraniol [cytosol]

43. Quinolinate reversible mitochondrial transport (rxn09716_c)
   Quinolinate [extracellular] ⇌ Quinolinate [cytosol]

44. Trans-Rxnavi-26433.Ce.Brachyexp.Cpd-8065_Cpd-8065 (rxn29425_c)
   Verbascose [extracellular] ⇌ Verbascose [cytosol]

45. L-Prolinylglycine transport via diffusion (extracellular to periplasm) (rxn09190_c)
   L-Prolinylglycine [extracellular] ⇌ L-Prolinylglycine [cytosol]

46. Dipeptide transport (ala-his) (rxn30265_c)
   L-ala-L-his [extracellular] ⇌ L-ala-L-his [cytosol]

47. Dipeptide transport (ala-leu) (rxn30267_c)
   L-ala-L-leu [extracellular] ⇌ L-ala-L-leu [cytosol]

48. D-alanyl-D-alanine (DalaDala) transport via diffusion (extracellular to periplasm) (rxn08099_c)
   Ala-Ala [extracellular] ⇌ Ala-Ala [cytosol]

49. Intracellular_FADH2_transport (rxn31570_c)
   FADH2 [extracellular] ⇌ FADH2 [cytosol]

50. L-lysine transport via diffusion (extracellular to periplasm) (rxn08856_c)
   L-Lysine [extracellular] ⇌ L-Lysine [cytosol]

51. Cotransport of L-leucine and H+ (rxn46214_c)
   2 H+ [extracellular] + 2 L-Leucine [extracellular] ⇌ 2 H+ [cytosol] + 2 L-Leucine [cytosol]

52. L-Valine Transport In Via Sodium Symport (rxn05242_c)
   L-Valine [extracellular] + Na+ [extracellular] ⇌ L-Valine [cytosol] + Na+ [cytosol]

53. sodium independent glutamine/arginine exchange (rxn27379_c)
   L-Arginine [extracellular] + L-Glutamine [extracellular] ⇌ L-Arginine [cytosol] + L-Glutamine [cytosol]

54. Trans-Rxnbwi-115362.Ce.Maizeexp.Asn_Asn (rxn05220_c)
   L-Asparagine [extracellular] ⇌ L-Asparagine [cytosol]

55. tryptophan uptake (rxn05222_c)
   L-Tryptophan [extracellular] ⇌ L-Tryptophan [cytosol]

56. Cotransport of L-methionine and H+ (rxn47471_c)
   2 L-Methionine [extracellular] + 2 H+ [extracellular] ⇌ 2 L-Methionine [cytosol] + 2 H+ [cytosol]

57. Cotransport of L-glycine and H+ (rxn42058_c)
   2 Glycine [extracellular] + 2 H+ [extracellular] ⇌ 2 Glycine [cytosol] + 2 H+ [cytosol]

58. Trans-Rxnbwi-115637.Ce.Maizeexp.Thr_Thr (rxn05300_c)
   H+ [extracellular] + L-Threonine [extracellular] ⇌ H+ [cytosol] + L-Threonine [cytosol]

59. L-Isoleucine Transport In Via Sodium Symport (rxn05241_c)
   L-Isoleucine [extracellular] + Na+ [extracellular] ⇌ L-Isoleucine [cytosol] + Na+ [cytosol]

60. Cotransport of L-phenylalanine and H+ (rxn40745_c)
   2 L-Phenylalanine [extracellular] + 2 H+ [extracellular] ⇌ 2 L-Phenylalanine [cytosol] + 2 H+ [cytosol]

61. Aspartate:Na+ symporter (rxn34357_c)
   L-Aspartate [extracellular] + Na+ [extracellular] ⇌ L-Aspartate [cytosol] + Na+ [cytosol]

62. Cotransport of L-serine and H+ (rxn42988_c)
   2 L-Serine [extracellular] + 2 H+ [extracellular] ⇌ 2 L-Serine [cytosol] + 2 H+ [cytosol]

63. Cotransport of L-cysteine and H+ (rxn47074_c)
   2 H+ [extracellular] + 2 L-Cysteine [extracellular] ⇌ 2 H+ [cytosol] + 2 L-Cysteine [cytosol]

64. - (rxn32502_c)
   L-Glutamate [extracellular] + L-Proline [extracellular] ⇌ L-Glutamate [cytosol] + L-Proline [cytosol]

65. Cotransport of L-alanine and H+ (rxn47859_c)
   2 L-Alanine [extracellular] + 2 H+ [extracellular] ⇌ 2 L-Alanine [cytosol] + 2 H+ [cytosol]

66. Trans-Rxnbwi-115637.Ce.Maizeexp.Tyr_Tyr (rxn05301_c), EC 2.A.3.1.-
   L-Tyrosine [extracellular] + H+ [extracellular] ⇌ H+ [cytosol] + L-Tyrosine [cytosol]

67. Cotransport of L-histidine and H+ (rxn44825_c)
   2 H+ [extracellular] + 2 L-Histidine [extracellular] ⇌ 2 H+ [cytosol] + 2 L-Histidine [cytosol]